Vitamin B6 metabolism in an organism or community that the file does not name
Subsystem of Skeletal Muscle ['T3(81437)'] (ACabbia/tissueModels-distance), a genome-scale metabolic model of an organism or community that the file does not name. It holds 4 reactions and 1 gene.
The model file names no subsystems; reactions are grouped by the subsystem or pathway that their identifiers have in BiGG, VMH, KEGG or MetaCyc, so a group may be only a fragment of its pathway.

1. pyridoxine 5-phosphate oxidase (PDX5PO)
   dioxygen + pyridoxine 5'-phosphate(2-) → hydrogen peroxide + pyridoxal 5'-phosphate(2-)  (cytoplasm)
   Genes: HGNC:30260

2. pyridoxamine 5-phosphate oxidase (PYAM5POr)
   water + dioxygen + pyridoxamine 5'-phosphate(1-) → hydrogen peroxide + ammonium + pyridoxal 5'-phosphate(2-)  (cytoplasm)
   Genes: HGNC:30260

3. Pyridoxamine:oxygen oxidoreductase (deaminating) Vitamin B6 metabolism EC:1.4.3.5 (r0388)
   water + dioxygen + pyridoxaminium(1+) → hydrogen peroxide + ammonium + pyridoxal  (cytoplasm)
   Genes: HGNC:30260

4. Pyridoxine:oxygen oxidoreductase (deaminating) Vitamin B6 metabolism EC:1.1.3.12 (r0389)
   dioxygen + pyridoxine → hydrogen peroxide + pyridoxal  (cytoplasm)
   Genes: HGNC:30260